Pathway: 2-Oxocarboxylic acid metabolism - Miniopterus natalensis (Natal long-fingered bat)
KEGG pathway mna01210
Organism: Miniopterus natalensis (Natal long-fingered bat) (Eukaryotes > Animals > Mammals > Chiroptera)
Genes are placed on KEGG's reference pathway by orthology. The organism may not use every step.
Class: Pathway map

Citrate cycle, first carbon oxidation, oxaloacetate => 2-oxoglutarate (module M00010, complete in this genome):
1. Oxaloacetate + Acetyl-CoA => Citrate. Citrate + CoA <=> Acetyl-CoA + H2O + Oxaloacetate (R00351, EC 2.3.3.1). Catalysed by citrate synthase: CS (107546195).
2. Citrate => Isocitrate. Citrate <=> cis-Aconitate + H2O (R01325, EC 4.2.1.3). Catalysed by aconitate hydratase: ACO2 (107534980), ACO1 (107543090). Then: Isocitrate <=> cis-Aconitate + H2O (R01900, EC 4.2.1.3). Catalysed by aconitate hydratase: ACO2, ACO1. Alternatively: Citrate <=> Isocitrate (R01324, EC 4.2.1.3). Catalysed by aconitate hydratase: ACO2, ACO1.
3. Isocitrate => 2-Oxoglutarate. Isocitrate + NADP+ <=> Oxalosuccinate + NADPH + H+ (R01899, EC 1.1.1.42). Catalysed by isocitrate dehydrogenase: IDH1 (107524719), IDH2 (107540392). Then: Oxalosuccinate <=> 2-Oxoglutarate + CO2 (R00268, EC 1.1.1.42). Catalysed by isocitrate dehydrogenase: IDH1, IDH2. Alternatively: Isocitrate + NADP+ <=> 2-Oxoglutarate + CO2 + NADPH + H+ (R00267, EC 1.1.1.42). Catalysed by isocitrate dehydrogenase: IDH1, IDH2. Alternatively: Isocitrate + NAD+ <=> 2-Oxoglutarate + CO2 + NADH + H+ (R00709, EC 1.1.1.41). Catalysed by isocitrate dehydrogenase (NAD+): 107528542, IDH3A (107534478), IDH3G (107538813), IDH3B (107539344).

Further reactions:
3-Methyl-2-oxobutanoic acid <=> L-Valine. L-Valine + 2-Oxoglutarate <=> 3-Methyl-2-oxobutanoic acid + L-Glutamate (R01214, EC 2.6.1.42). Catalysed by branched-chain amino acid aminotransferase: BCAT1 (107525263), BCAT2 (107531850).
(S)-3-Methyl-2-oxopentanoic acid <=> L-Isoleucine. L-Isoleucine + 2-Oxoglutarate <=> (S)-3-Methyl-2-oxopentanoic acid + L-Glutamate (R02199, EC 2.6.1.42). Catalysed by branched-chain amino acid aminotransferase: BCAT1, BCAT2.
L-Glutamate => N-Acetyl-L-glutamate. Acetyl-CoA + L-Glutamate <=> CoA + N-Acetyl-L-glutamate (R00259, EC 2.3.1.1). Catalysed by N-acetylglutamate synthase: NAGS (107528900).
N-Acetylornithine => L-Ornithine. N-Acetylornithine + H2O <=> Acetate + L-Ornithine (R00669, EC 3.5.1.14). Catalysed by aminoacylase: ACY1 (107540194).
2-Oxoglutarate <=> L-Glutamate. L-Alanine + 2-Oxoglutarate <=> Pyruvate + L-Glutamate (R00258, EC 2.6.1.2). Catalysed by alanine transaminase: GPT2 (107535854), GPT (107539959).
Links 2-Oxoglutarate + L-Phenylalanine and L-Glutamate + Phenylpyruvate. L-Phenylalanine + 2-Oxoglutarate <=> Phenylpyruvate + L-Glutamate (R00694, EC 2.6.1.1). Catalysed by aspartate aminotransferase, cytoplasmic: GOT1L1 (107535444), ADRB3 (107536783), GOT1 (107542649); aspartate aminotransferase, mitochondrial: GOT2 (107532258).
Links 2-Oxoglutarate + L-Tyrosine and L-Glutamate + 3-(4-Hydroxyphenyl)pyruvate. L-Tyrosine + 2-Oxoglutarate <=> 3-(4-Hydroxyphenyl)pyruvate + L-Glutamate (R00734, EC 2.6.1.1). Catalysed by aspartate aminotransferase, cytoplasmic: GOT1L1, ADRB3, GOT1; aspartate aminotransferase, mitochondrial: GOT2.
2-Oxoglutarate => Succinyl-CoA. 2-Oxoglutarate + CoA + NAD+ <=> Succinyl-CoA + CO2 + NADH + H+ (R08549, EC 1.2.1.105). Catalysed by 2-oxoglutarate dehydrogenase E1 component: OGDHL (107527949), OGDH (107542061); dihydrolipoyl dehydrogenase: DLD (107526619); 2-oxoglutarate dehydrogenase E2 component (dihydrolipoamide succinyltransferase): DLST (107533819).
2-Oxoadipate => Glutaryl-CoA. 2-Oxoadipate + CoA + NAD+ <=> Glutaryl-CoA + CO2 + NADH + H+ (R01933, EC 1.2.1.-). Catalysed by dihydrolipoyl dehydrogenase: DLD; 2-oxoglutarate dehydrogenase E2 component (dihydrolipoamide succinyltransferase): DLST; 2-oxoadipate dehydrogenase E1 component: DHTKD1 (107530246).
2-Oxoadipate <=> L-2-Aminoadipate. L-2-Aminoadipate + 2-Oxoglutarate <=> 2-Oxoadipate + L-Glutamate (R01939, EC 2.6.1.39). Catalysed by kynurenine/2-aminoadipate aminotransferase: AADAT (107527518).
Pyruvate => Acetyl-CoA. Pyruvate + CoA + NAD+ <=> Acetyl-CoA + CO2 + NADH + H+ (R00209, EC 1.2.1.104). Catalysed by pyruvate dehydrogenase E1 component subunit alpha: PDHA1 (107526802), PDHA2 (107532023); pyruvate dehydrogenase E1 component subunit beta: PDHB (107531476); dihydrolipoyl dehydrogenase: DLD; pyruvate dehydrogenase E2 component (dihydrolipoyllysine-residue acetyltransferase): DLAT (107531306).
3-Methyl-2-oxobutanoic acid => 2-Methylpropanoyl-CoA. 3-Methyl-2-oxobutanoic acid + CoA + NAD+ <=> 2-Methylpropanoyl-CoA + CO2 + NADH + H+ (R01210, EC 1.2.1.25). Catalysed by 2-oxoisovalerate dehydrogenase E1 component subunit alpha: BCKDHA (107534219); 2-oxoisovalerate dehydrogenase E1 component subunit beta: BCKDHB (107532843); dihydrolipoyl dehydrogenase: DLD; 2-oxoisovalerate dehydrogenase E2 component (dihydrolipoyl transacylase): DBT (107530677).
2-Oxobutanoate <=> (S)-2-Aminobutanoate. (S)-2-Aminobutanoate + 2-Oxoglutarate <=> 2-Oxobutanoate + L-Glutamate (R10991, EC 2.6.1.42). Catalysed by branched-chain amino acid aminotransferase: BCAT1, BCAT2.
2-Oxobutanoate <=> (S)-2-Aminobutanoate. L-Alanine + 2-Oxobutanoate <=> Pyruvate + (S)-2-Aminobutanoate (R10992, EC 2.6.1.44). Catalysed by alanine-glyoxylate transaminase / (R)-3-amino-2-methylpropionate-pyruvate transaminase: AGXT2 (107546352).
(S)-3-Methyl-2-oxopentanoic acid => (S)-2-Methylbutanoyl-CoA. (S)-3-Methyl-2-oxopentanoic acid + CoA + NAD+ <=> (S)-2-Methylbutanoyl-CoA + CO2 + NADH + H+ (R03171, EC 1.2.1.25). Catalysed by 2-oxoisovalerate dehydrogenase E1 component subunit alpha: BCKDHA; 2-oxoisovalerate dehydrogenase E1 component subunit beta: BCKDHB; dihydrolipoyl dehydrogenase: DLD; 2-oxoisovalerate dehydrogenase E2 component (dihydrolipoyl transacylase): DBT.
Oxaloacetate <=> L-Aspartate. L-Aspartate + 2-Oxoglutarate <=> Oxaloacetate + L-Glutamate (R00355, EC 2.6.1.1). Catalysed by aspartate aminotransferase, cytoplasmic: GOT1L1, ADRB3, GOT1; aspartate aminotransferase, mitochondrial: GOT2.
4-Methyl-2-oxopentanoate <=> L-Leucine. L-Leucine + 2-Oxoglutarate <=> 4-Methyl-2-oxopentanoate + L-Glutamate (R01090, EC 2.6.1.42). Catalysed by branched-chain amino acid aminotransferase: BCAT1, BCAT2.
4-Methyl-2-oxopentanoate => 3-Methylbutanoyl-CoA. 4-Methyl-2-oxopentanoate + CoA + NAD+ <=> 3-Methylbutanoyl-CoA + CO2 + NADH + H+ (R01651, EC 1.2.1.25). Catalysed by 2-oxoisovalerate dehydrogenase E1 component subunit alpha: BCKDHA; 2-oxoisovalerate dehydrogenase E1 component subunit beta: BCKDHB; dihydrolipoyl dehydrogenase: DLD; 2-oxoisovalerate dehydrogenase E2 component (dihydrolipoyl transacylase): DBT.
L-Alanine <=> Pyruvate. L-Alanine + Glyoxylate <=> Pyruvate + Glycine (R00369, EC 2.6.1.44). Catalysed by alanine-glyoxylate transaminase / (R)-3-amino-2-methylpropionate-pyruvate transaminase: AGXT2; alanine-glyoxylate transaminase / serine-glyoxylate transaminase / serine-pyruvate transaminase: AGXT (107530023).
Links 2-Oxo-5-methylthiopentanoic acid and Homomethionine. 2-Oxo-5-methylthiopentanoic acid + L-Amino acid <=> Homomethionine + 2-Oxo acid (R08622, EC 2.6.1.-). Catalysed by branched-chain amino acid aminotransferase: BCAT1, BCAT2.
Links 2-Oxo-6-methylthiohexanoic acid and Dihomomethionine. 2-Oxo-6-methylthiohexanoic acid + L-Amino acid <=> Dihomomethionine + 2-Oxo acid (R08626, EC 2.6.1.-). Catalysed by branched-chain amino acid aminotransferase: BCAT1, BCAT2.

Modules complete in this genome:
Lysine degradation, lysine => saccharopine => acetoacetyl-CoA (M00032)
Citrate cycle, first carbon oxidation, oxaloacetate => 2-oxoglutarate (M00010)
Citrate cycle, second carbon oxidation, 2-oxoglutarate => oxaloacetate (M00011)
Pyruvate oxidation, pyruvate => acetyl-CoA (M00307)
